Cardiolipin Biosynthesis CL(a-13:0/a-15:0/17:0/i-19:0) (SMP0543345)

Organism: Bos taurus
Category: Metabolite Pathway / Metabolic
Propagated by homology from SMP0359461

Summary
Cardiolipin (CL) is an important component of the inner mitochondrial membrane where it constitutes about 20% of the total lipid composition. It is essential for the optimal function of numerous enzymes that are involved in mitochondrial energy metabolism (Wikipedia). Cardiolipin biosynthesis occurs mainly in the mitochondria, but there also exists an alternative synthesis route for CDP-diacylglycerol that takes place in the endoplasmic reticulum. This second route may supplement this pathway. All membrane-localized enzymes are coloured dark green in the image. First, dihydroxyacetone phosphate (or glycerone phosphate) from glycolysis is used by the cytosolic enzyme glycerol-3-phosphate dehydrogenase [NAD(+)] to synthesize sn-glycerol 3-phosphate. Second, the mitochondrial outer membrane enzyme glycerol-3-phosphate acyltransferase esterifies an acyl-group to the sn-1 position of sn-glycerol 3-phosphate to form 1-acyl-sn-glycerol 3-phosphate (lysophosphatidic acid or LPA). Third, the enzyme 1-acyl-sn-glycerol-3-phosphate acyltransferase converts LPA into phosphatidic acid (PA or 1,2-diacyl-sn-glycerol 3-phosphate) by esterifying an acyl-group to the sn-2 position of the glycerol backbone. PA is then transferred to the inner mitochondrial membrane to continue cardiolipin synthesis. Fourth, magnesium-dependent phosphatidate cytidylyltransferase catalyzes the conversion of PA into CDP-diacylglycerol. Fifth, CDP-diacylglycerol--glycerol-3-phosphate 3-phosphatidyltransferase synthesizes phosphatidylglycerophosphate (PGP). Sixth, phosphatidylglycerophosphatase and protein-tyrosine phosphatase dephosphorylates PGP to form phosphatidylglycerol (PG). Last, cardiolipin synthase catalyzes the synthesis of cardiolipin by transferring a phosphatidyl group from a second CDP-diacylglycerol to PG. It requires a divalent metal cation cofactor.

References
PMID 16305752, PMID 16276094, PMID 19393038